A KEGG organism pathway
Organism: Sinorhizobium meliloti BL225C (Prokaryotes > Bacteria > Alphaproteobacteria > Sinorhizobium)
The steps and any description are KEGG's general ones. This genome's genes are matched to them by orthology.

Genes:
SinmeB_4834: DNA repair protein [K10979]
SinmeB_4989: DNA repair protein [K10979]
SinmeB_4990: DNA repair protein [K10979]
SinmeB_6422: Ku protein [K10979]
SinmeB_1662: DNA polymerase LigD, ligase domain protein [K01971; EC 6.5.1.1]
SinmeB_5610: DNA polymerase LigD, ligase domain protein [K01971; EC 6.5.1.1]
SinmeB_2574: DNA ligase D [K01971; EC 6.5.1.1]
SinmeB_4042: DNA ligase D [K01971; EC 6.5.1.1]

This pathway is Non-homologous end-joining - Sinorhizobium meliloti BL225C.
KEGG pathway smq03450
Class: Genetic Information Processing > Replication and repair

Nonhomologous end joining (NHEJ) eliminates DNA double-strand breaks (DSBs) by direct ligation. NHEJ involves binding of the KU heterodimer to double-stranded DNA ends, recruitment of DNA-PKcs (MRX complex in yeast), processing of ends, and recruitment of the DNA ligase IV (LIG4)-XRCC4 complex, which brings about ligation. A recent study shows that bacteria accomplish NHEJ using just two proteins (Ku and DNA ligase), whereas eukaryotes require many factors. NHEJ repairs DSBs at all stages of the cell cycle, bringing about the ligation of two DNA DSBs without the need for sequence homology, and so is error-prone.
